Path2Models BMID000000142306: Fluorobenzoate degradation
Organism: Sinorhizobium meliloti (strain SM11)
3 reactions and 3 genes.
The model assigns no subsystems; reactions are grouped by the KEGG pathway of their KEGG reaction, so a group may be only a fragment of its pathway. Arrows are two-way because the pipeline did not curate directions.

1. 4-fluoromuconolactone lactonohydrolase (MNXR60665_i), EC 3.1.1.45
   H2O + 4-Fluoromuconolactone <=> 2 H(+) + maleylacetate + fluoride  (intracellular)
   Genes: SM11_chr0416

2. 5-fluoromuconolactone lactonohydrolase (MNXR60664_i), EC 3.1.1.45
   H2O + 5-Fluoromuconolactone <=> 2 H(+) + maleylacetate + fluoride  (intracellular)
   Genes: SM11_chr0416

3. 3,5-dibromo-4-hydroxybenzamide hydro-lyase (nitrile-forming) (MNXR44219_i), EC 4.2.1.84
   H2O + 3,5-dibromo-4-oxidobenzonitrile(1-) <=> 3,5-Dibromo-4-hydroxybenzamide  (intracellular)
   Genes: SM11_chr1213 or SM11_chr1214

Genes: SM11_chr0416, SM11_chr1213, SM11_chr1214